cytokinin biosynthesis in Arabidopsis thaliana
Subsystem of Model Exported from COBRA Toolbox (emilpaulitz/PCM), a genome-scale metabolic model of Arabidopsis thaliana. It holds 6 reactions and 1 gene.

1. 2-isopentenyl-diphosphate:AMP delta2-isopentenyltransferase, EC 2.5.1.27
   Adenosine 5-monophosphate + 2 H+, proton + Dimethylallyl_diphosphate => Diphosphate, Pyrophosphate + N6-Prenyladenosine 5'-phosphate  (chloroplast)
   Rhea 15285, 15286; KEGG R04038; MetaNetX MNXR108610

2. isopentenyladenosine-5'-monophosphate,NADPH---hemoprotein reductase:oxygen oxidoreductase (trans-zeatin-riboside-monophosphate-forming), EC 1.14.13.-
   O2, oxygen + H+, proton + [Reduced NADPH---hemoprotein reductase] + N6-Prenyladenosine 5'-phosphate <=> H2O, water + [Oxidized NADPH---hemoprotein reductase] + trans-Zeatin riboside monophosphate  (chloroplast)
   KEGG R08055; MetaNetX MNXR111636

3. trans-Zeatin riboside monophosphate dephosphorylation
   H2O, water + trans-Zeatin riboside monophosphate <=> Orthophosphate + 2 H+, proton + trans-Zeatin riboside  (chloroplast)
   KEGG R08070; MetaNetX MNXR139587

4. dimethylallyl-diphosphate:ADP dimethylallyltransferase, EC 2.5.1.112
   Adenosine 5-diphosphate + 3 H+, proton + Dimethylallyl_diphosphate => Diphosphate, Pyrophosphate + N6-Prenyladenosine 5'-diphosphate  (chloroplast)
   Genes: SlIPT2
   Rhea 36327, 36328; KEGG R08052; MetaNetX MNXR111633

5. dimethylallyl-diphosphate:ATP dimethylallyltransferase, EC 2.5.1.112
   Adenosine 5-triphosphate + 4 H+, proton + Dimethylallyl_diphosphate => Diphosphate, Pyrophosphate + N6-Prenyladenosine 5'-triphosphate  (chloroplast)
   Genes: SlIPT2
   Rhea 36331, 36332; KEGG R08051; MetaNetX MNXR111632

6. trans-zeatin riboside transporter, precursor for zeatin/cytokininin production
   trans-Zeatin riboside [chloroplast] => trans-Zeatin riboside [cytosol]